One subsystem of R_intestinalis_L182 (cumbof/muODE), a genome-scale metabolic model of an organism or community that the file does not name: 3 reactions and 2 genes.

reaction | equation | compartment | EC | gene rule | PMID
D-Ribulose-5-phosphate 3-epimerase | D-Ribulose5-phosphate <-> D-Xylulose5-phosphate | cytosol | 5.1.3.1 | LR027880_1_1382 | -
sedoheptulose-7-phosphate:D-glyceraldehyde-3-phosphate glyceronetransferase | Glyceraldehyde3-phosphate + Sedoheptulose7-phosphate <-> D-fructose-6-phosphate + D-Erythrose4-phosphate | cytosol | 2.2.1.2 | LR027880_1_1266 | -
Ribulose Phosphate 3 Epimerase | L-ribulose-5-phosphate <-> L-Xylulose 5-phosphate | cytosol | 5.1.3.1 | LR027880_1_1382 | -

Subsystem: pentose phosphate pathway (non-oxidative branch)